One subsystem of AGORA2 Escherichia coli 0 1288, a genome-scale metabolic model of Escherichia coli 0 1288, version 2.01: 11 reactions and 10 genes.

1. 1-Phosphatidyl-1D-Myo-Inositol-3, 4-Bisphosphate 4-Phosphohydrolase, EC 3.1.3.66
   H2O + 1-phosphatidyl-1D-myo-inositol 3,4-bisphosphate(5-) → 1-phosphatidyl-1D-myo-inositol 3-phosphate(3-) + phosphate  (cytosol)
   Genes: BC06_RS01085

2. Inositol-1, 4, 5-Trisphosphate 3-Kinase
   ATP + 1D-myo-inositol 1,4,5-trisphosphate(6-) → ADP + H+ + 1D-myo-inositol 1,3,4,5-tetrakisphosphate(8-)  (cytosol)
   Genes: WP_000570540.1 or BC06_RS18165

3. Inositol-1, 3, 4, 5-Trisphosphate 5-Phosphatase
   H2O + 1D-myo-inositol 1,3,4,5-tetrakisphosphate(8-) → 1D-myo-inositol 1,3,4-trisphosphate(6-) + phosphate  (cytosol)
   Genes: WP_000589423.1

4. Inositol-1, 4, 5-Trisphosphate 5-Phosphatase
   H2O + 1D-myo-inositol 1,4,5-trisphosphate(6-) → (1R,2R,3R,4R,5R,6S)-2,3,5,6-tetrahydroxy-4-(phosphonatooxy)cyclohexyl phosphate + phosphate  (cytosol)
   Genes: WP_000589423.1

5. Myo-Inositol 1-Phosphatase, EC 3.1.3.25
   H2O + 1D-myo-inositol 1-phosphate(2-) → myo-inositol + phosphate  (cytosol)
   Genes: BC06_RS09785

6. Inositol-3, 4-Bisphosphate 4-Phosphatase, EC 3.1.3.66
   H2O + 1D-myo-Inositol 3,4-bisphosphate → 1D-myo-inositol 3-phosphate(2-) + phosphate  (cytosol)
   Genes: BC06_RS01085

7. Myo-Inositol 3-Phosphatase, EC 3.1.3.25
   H2O + 1D-myo-inositol 3-phosphate(2-) → myo-inositol + phosphate  (cytosol)
   Genes: BC06_RS09785

8. Myo-Inositol 4-Phosphatase, EC 3.1.3.25
   H2O + 1D-myo-inositol 4-phosphate(2-) → myo-inositol + phosphate  (cytosol)
   Genes: BC06_RS09785

9. myo-Inositol-hexakisphosphate 6-phosphohydrolase
   H2O + myo-inositol hexakisphosphate(12-) ⇌ myo-inositol 1,3,4,5,6-pentakisphosphate(10-) + phosphate  (cytosol)
   Genes: BC06_RS00320 or WP_001132955.1

10. Phosphatidylinositol-3,4,5-trisphosphate 3-phosphohydrolase
   H2O + 1-phosphatidyl-1D-myo-inositol 3,4,5-trisphosphate(7-) ⇌ phosphatidylinositol 4,5-bisphosphate + phosphate  (cytosol)
   Genes: WP_000491473.1

11. ATP:1-phosphatidyl-1D-myo-inositol-4-phosphate 5-phosphotransferase
   ATP + 1-phosphatidyl-1D-myo-inositol 4-phosphate(3-) ⇌ ADP + H+ + phosphatidylinositol 4,5-bisphosphate  (cytosol)
   Genes: WP_000818618.1 or WP_000193393.1

Genes: BC06_RS01085, WP_000589423.1, WP_000570540.1, BC06_RS18165, BC06_RS09785, BC06_RS00320, WP_001132955.1, WP_000491473.1, WP_000818618.1, WP_000193393.1

Subsystem: Inositol phosphate metabolism